# Sphingolipid metabolism - Melissococcus plutonius DAT561
KEGG pathway mpx00600
Organism: Melissococcus plutonius DAT561 (Prokaryotes > Bacteria > Bacilli > Melissococcus)
Genes are placed on KEGG's reference pathway by orthology. The organism may not use every step.
Class: Metabolism > Lipid metabolism

Reactions:
Digalactosylceramide => Galactosylceramide. Digalactosylceramide + H2O <=> Galactosylceramide + D-Galactose (R04019, EC 3.2.1.22). Catalysed by alpha-galactosidase: MPD5_1457, MPD5_1458.
Lactosylceramide => Glucosylceramide. Lactosylceramide + H2O <=> Glucosylceramide + D-Galactose (R03355, EC 3.2.1.23). Catalysed by beta-galactosidase: MPD5_1731.
Gangliotriaosylceramide-II3 sulfate => Lactosylceramide sulfate. Gangliotriaosylceramide-II3 sulfate + H2O <=> Lactosylceramide sulfate + N-Acetyl-D-galactosamine (R12963, EC 3.2.1.52). Catalysed by hexosaminidase: MPD5_0185.
Globoside => alpha-D-Galactosyl-(1->4)-beta-D-galactosyl-(1->4)-beta-D-glucosyl-(1<->1)-ceramide. alpha-D-Galactosyl-(1->4)-beta-D-galactosyl-(1->4)-beta-D-glucosyl-(1<->1)-ceramide + N-Acetyl-D-galactosamine <=> Globoside + H2O (R04184, EC 3.2.1.52). Catalysed by hexosaminidase: MPD5_0185.
alpha-D-Galactosyl-(1->4)-beta-D-galactosyl-(1->4)-beta-D-glucosyl-(1<->1)-ceramide => Lactosylceramide. alpha-D-Galactosyl-(1->4)-beta-D-galactosyl-(1->4)-beta-D-glucosyl-(1<->1)-ceramide + H2O <=> D-Galactose + Lactosylceramide (R03618, EC 3.2.1.22). Catalysed by alpha-galactosidase: MPD5_1457, MPD5_1458.
N-Acetyl-D-galactosaminyl-(N-acetylneuraminyl)-D-galactosyl-D-glucosylceramide => GM3. N-Acetyl-D-galactosaminyl-(N-acetylneuraminyl)-D-galactosyl-D-glucosylceramide + H2O <=> GM3 + N-Acetyl-D-galactosamine (R04586, EC 3.2.1.52). Catalysed by hexosaminidase: MPD5_0185.
GA2 => Lactosylceramide. GA2 + H2O <=> Lactosylceramide + N-Acetyl-D-galactosamine (R03492, EC 3.2.1.52). Catalysed by hexosaminidase: MPD5_0185.
